blankName (SysBioChalmers/Yarrowia_Multifactor): Tryptophan metabolism
Organism: Yarrowia lipolytica CLIB122
12 reactions and 8 genes.

1. tryptophan transaminase (1056)
   2-oxoglutarate + L-tryptophan + 0.027448 prot_Q6C551 → L-glutamate + indole-3-pyruvate  (cytoplasm)
   Genes: YALI0E20977g

2. tryptophanyl-tRNA synthetase (1057)
   ATP + L-tryptophan + tRNA(Trp) + 0.561709 prot_Q6CFA0 → diphosphate + AMP + Trp-tRNA(Trp)_C26H31N7O11PR(C5H8O6PR)n  (cytoplasm)
   Genes: YALI0B08943g

3. tryptophanyl-tRNA synthetase (1058)
   ATP [mitochondrion] + L-tryptophan [mitochondrion] + tRNA(Trp), mitchondrial [mitochondrion] + 0.462721 prot_Q6CBI6 [cytoplasm] → diphosphate [mitochondrion] + AMP [mitochondrion] + Trp-tRNA(Trp)_C26H31N7O11PR(C5H8O6PR)n [mitochondrion]
   Genes: YALI0C18425g

4. L-tryptophan:oxygen 2,3-oxidoreductase (decyclizing) (694)
   oxygen + L-tryptophan + 1.35766 prot_Q6C0A4 → N-formyl-L-kynurenine  (cytoplasm)
   Genes: YALI0F26455g

5. N-formyl-L-kynurenine amidohydrolase (762)
   H2O + N-formyl-L-kynurenine + 7.3349 prot_Q6C490 → H+_p+1 + formate + L-kynurenine  (cytoplasm)
   Genes: YALI0E28787g

6. kynurenine 3-monooxygenase (671)
   H+_p+1 + oxygen + NADPH + L-kynurenine + 1.34695 prot_Q6C9M8 → 3-hydroxy-L-kynurenine + H2O + NADP(+)  (cytoplasm)
   Genes: YALI0D09867g

7. 3-hydroxy-L-kynurenine hydrolase (45)
   3-hydroxy-L-kynurenine + H2O + 3.84214 prot_Q6CDM0 → 3-hydroxyanthranilate + L-alanine  (cytoplasm)
   Genes: YALI0B22902g

8. 3-hydroxyanthranilate 3,4-dioxygenase (58)
   oxygen + 3-hydroxyanthranilate + 0.217222 prot_Q6CFX1 → H+_p+1 + 2-amino-3-carboxymuconate-6-semialdehyde  (cytoplasm)
   Genes: YALI0B02852g

9. kynurenine aminotransferase (reversible) (2112_REV)
   L-alanine + kynurenic acid + 0.00883712 prot_Q6C490 → pyruvate + L-kynurenine  (cytoplasm)
   Genes: YALI0E28787g

10. kynurenine aminotransferase (2112)
   pyruvate + L-kynurenine + 0.0677073 prot_Q6C490 → L-alanine + kynurenic acid  (cytoplasm)
   Genes: YALI0E28787g

11. spontaneous kynurenic acid to quinaldic acid (2113)
   kynurenic acid → quinaldic acid  (cytoplasm)

12. kynureninase (670)
   H2O + L-kynurenine + 0.840469 prot_Q6CDM0 → H+_p+1 + L-alanine + anthranilate  (cytoplasm)
   Genes: YALI0B22902g